1-Acyl-sn-glycero-3-phosphoethanolamine (N-C16:0) metabolism (SMP0685803)

Organism: Roseburia hominis
Category: Metabolite Pathway / Metabolic
Propagated by homology from SMP0653487

Description:
The metabolism of 1-Acyl-sn-glycero-3-phosphoethanolamine compounds represents a tightly coordinated sequence of biosynthetic and degradative processes that connect lipid metabolism with central carbon pathways such as glycolysis. The pathway typically begins with the formation of glycerol 3-phosphate, generated through the NADPH-dependent reduction of dihydroxyacetone phosphate (DHAP) by glycerol-3-phosphate dehydrogenase, linking the lipid pathway to glycolytic intermediates. This glycerol 3-phosphate then serves as a foundational scaffold for phospholipid biosynthesis. In the first acylation step, glycerol-3-phosphate acyltransferase transfers an acyl group from a corresponding acyl-CoA (such as lauroyl-, myristoyl-, or palmitoyl-CoA) to the sn-1 position, producing a lysophosphatidic acid (LysoPA) species. A second acyl chain, typically unsaturated, is added at the sn-2 position by 1-acylglycerol-3-phosphate O-acyltransferase, forming a fully acylated phosphatidic acid (PA). This PA is then activated by CDP-diglyceride synthetase using cytidine triphosphate (CTP) to yield CDP-diacylglycerol (CDP-DG), a key intermediate in the biosynthesis of phospholipids. Through the action of phosphatidylserine synthase, L-serine is incorporated to form phosphatidylserine (PS), which is subsequently decarboxylated by phosphatidylserine decarboxylase to produce phosphatidylethanolamine (PE). This PE can then undergo N-acylation of its ethanolamine headgroup, catalyzed by phospholipase A1, which transfers an additional acyl group (often saturated) from an acyl-CoA to form 1-Acyl-sn-glycero-3-phosphoethanolamine (N-acyl-PE). At this point, the N-acyl-PE molecule may function as a membrane-associated signaling or structural lipid. However, it can also be routed back into central metabolism. Glycerophosphoryl diester phosphodiesterase hydrolyzes the compound to yield 1-acyl-sn-glycerol 3-phosphate, ethanolamine, and a proton. The liberated ethanolamine is further catabolized by ethanolamine ammonia-lyase, which converts it into acetaldehyde and ammonia. Acetaldehyde is then oxidized by acetaldehyde dehydrogenase in the presence of NAD⁺ and Coenzyme A to form acetyl-CoA, a core metabolic intermediate that feeds directly into the TCA cycle or glycolysis via the acetyl-CoA.